One subsystem of Path2Models BMID000000141939, a genome-scale metabolic model of Actinosynnema mirum (strain ATCC 29888 / DSM 43827 / NBRC 14064 / IMRU 3971): 3 reactions and 7 genes.
The model assigns no subsystems; reactions are grouped by the KEGG pathway of their KEGG reaction, so a group may be only a fragment of its pathway. Arrows are two-way because the pipeline did not curate directions.

- 2-oxoglutarate + L-phenylalanine <=> keto-phenylpyruvate + L-glutamate in the intracellular. L-Phenylalanine:2-oxoglutarate aminotransferase (EC 2.6.1.1, 2.6.1.24, 2.6.1.42, 2.6.1.5, 2.6.1.57, 2.6.1.58, 2.6.1.60, 2.6.1.7, 2.6.1.9), encoded by Amir_0146 or Amir_0878 or Amir_4386 or Amir_5721 or Amir_2691 or MetaCyc_GH7R_6711_MONOMER or MetaCyc_GH7R_6972_MONOMER.
- pyruvate + L-phenylalanine <=> keto-phenylpyruvate + L-alanine zwitterion in the intracellular. L-phenylalanine:pyruvate aminotransferase (EC 2.6.1.58), encoded by Amir_0146 or Amir_0878 or Amir_2691 or Amir_4386 or Amir_5721.
- H(+) + H2O + L-1-piperideine-6-carboxylate <=> allysine zwitterion in the intracellular. (S)-2-Amino-6-oxohexanoate hydro-lyase (spontaneous) (EC 1.4.1.18), no gene assigned.

Genes: Amir_0146, Amir_0878, Amir_4386, Amir_5721, Amir_2691, MetaCyc_GH7R_6711_MONOMER, MetaCyc_GH7R_6972_MONOMER

Subsystem: Tropane, piperidine and pyridine alkaloid biosynthesis